Cardiolipin Biosynthesis CL(20:3(11Z,14Z,17Z)/16:0/16:0/22:5(7Z,10Z,13Z,16Z,19Z)) (SMP0233299)

Organism: Homo sapiens
Category: Metabolite Pathway / Metabolic

Reactions among these elements:
1. Dihydroxyacetone phosphate + NADH => Glycerol 3-phosphate + NAD; catalyst: Glycerol-3-phosphate dehydrogenase [NAD(+)], cytoplasmic (GPD1)

Proteins:
Glycerol-3-phosphate dehydrogenase [NAD(+)], cytoplasmic (GPD1, P21695); 1-Acyl-sn-glycerol-3-phosphate acyltransferase epsilon (AGPAT5, Q9NUQ2); Phosphatidate cytidylyltransferase 2 (CDS2, O95674); CDP-diacylglycerol--glycerol-3-phosphate 3-phosphatidyltransferase, mitochondrial (PGS1, Q32NB8); Phosphatidylglycerophosphatase and protein-tyrosine phosphatase 1 (PTPMT1, Q8WUK0); Cardiolipin synthase (CRLS1, Q9UJA2)

Metabolites:
CDP-DG(16:0/22:5(7Z,10Z,13Z,16Z,19Z)); Cytidine monophosphate; Cytidine triphosphate; Dihydroxyacetone phosphate; Eicosatrienoyl-CoA; Glycerol 3-phosphate; NAD; NADH; PG(16:0/16:0)

Description:
Cardiolipin (CL) is an important component of the inner mitochondrial membrane where it constitutes about 20% of the total lipid composition. It is essential for the optimal function of numerous enzymes that are involved in mitochondrial energy metabolism (Wikipedia). Cardiolipin biosynthesis occurs mainly in the mitochondria, but there also exists an alternative synthesis route for CDP-diacylglycerol that takes place in the endoplasmic reticulum. This second route may supplement this pathway. All membrane-localized enzymes are coloured dark green in the image. First, dihydroxyacetone phosphate (or glycerone phosphate) from glycolysis is used by the cytosolic enzyme glycerol-3-phosphate dehydrogenase [NAD(+)] to synthesize sn-glycerol 3-phosphate. Second, the mitochondrial outer membrane enzyme glycerol-3-phosphate acyltransferase esterifies an acyl-group to the sn-1 position of sn-glycerol 3-phosphate to form 1-acyl-sn-glycerol 3-phosphate (lysophosphatidic acid or LPA). Third, the enzyme 1-acyl-sn-glycerol-3-phosphate acyltransferase converts LPA into phosphatidic acid (PA or 1,2-diacyl-sn-glycerol 3-phosphate) by esterifying an acyl-group to the sn-2 position of the glycerol backbone. PA is then transferred to the inner mitochondrial membrane to continue cardiolipin synthesis. Fourth, magnesium-dependent phosphatidate cytidylyltransferase catalyzes the conversion of PA into CDP-diacylglycerol. Fifth, CDP-diacylglycerol--glycerol-3-phosphate 3-phosphatidyltransferase synthesizes phosphatidylglycerophosphate (PGP). Sixth, phosphatidylglycerophosphatase and protein-tyrosine phosphatase dephosphorylates PGP to form phosphatidylglycerol (PG). Last, cardiolipin synthase catalyzes the synthesis of cardiolipin by transferring a phosphatidyl group from a second CDP-diacylglycerol to PG. It requires a divalent metal cation cofactor.

References:
PMID 16678169, PMID 21173190, PMID 22409430, PMID 18238778, PMID 24549054, PMID 7772607, PMID 14702039, PMID 17974005